1206730.4 (emmamglass/ProbioticsAndWomensHealth): Glutathione metabolism
Organism: Nocardia higoensis NBRC 100133
14 reactions and 16 genes.
The model file names no subsystems; reactions are grouped by the subsystem or pathway that their identifiers have in BiGG, VMH, KEGG or MetaCyc, so a group may be only a fragment of its pathway.
The model names genes by KEGG entries, such as nfr:ERS450000_00113. These are probably homologs, not this organism's own genes.

- Cadaverine + S-Adenosylmethioninamine <=> Aminopropylcadaverine + H+ + 5-Methylthioadenosine in the cytosol. S-adenosylmethioninamine:cadaverine 3-aminopropyltransferase (EC 2.5.1.16), encoded by nfr:ERS450000_00113.
- R-S-Glutathione + H2O <=> R-S-Cysteinylglycine + L-Glutamate in the cytosol. (5-Glutamyl)-peptide:amino-acid 5-glutamyltransferase (EC 2.3.2.2), encoded by amd:AMED_0106 or nfr:ERS450000_00459.
- ATP + L-Glutamate + L-Cysteine => ADP + Phosphate + H+ + gamma-Glutamylcysteine in the cytosol. Gamma-Glutamylcysteine Synthetase (EC 6.3.2.2), encoded by nfa:NFA_27300 or fre:Franean1_2292 or rop:ROP_41610 or nfa:NFA_52970.
- gamma-Glutamylcysteine => L-Cysteine + 5-Oxoproline in the cytosol. (5-L-Glutamyl)-L-amino-acid 5-glutamyltransferase (cyclizing) (EC 2.3.2.4), encoded by mvu:Metvu_1295.
- Cys-Gly + H2O <=> Glycine + L-Cysteine in the cytosol. L-cysteinylglycine dipeptidase (EC 3.4.11.1, 3.4.11.2, 3.4.11.23), encoded by caci:CLOAM1498 or als:DJ013_14210 or nfa:NFA_16920 or nfr:ERS450000_02803.
- R-S-Cysteinylglycine + H2O <=> R-S-Alanine + Glycine in the cytosol. Cytosol Aminopeptidase (EC 3.4.11.1, 3.4.11.2, 3.4.11.23), encoded by caci:CLOAM1498 or als:DJ013_14210 or nfa:NFA_16920 or nfr:ERS450000_02803.
- (5-L-Glutamyl)-L-amino acid <=> L-Amino acid + 5-Oxoproline in the cytosol. (5-L-Glutamyl)-L-amino-acid 5-glutamyltransferase (cyclizing) (EC 2.3.2.4), encoded by mvu:Metvu_1295.
- GSH + L-Amino acid <=> (5-L-Glutamyl)-L-amino acid + Cys-Gly in the cytosol. Glutathione:L-Amino-Acid 5-Glutamyltransferase (EC 2.3.2.2), encoded by amd:AMED_0106 or nfr:ERS450000_00459.
- H2O + GSH <=> L-Glutamate + Cys-Gly in the cytosol. Glutathione Gamma-Glutamylaminopeptidase (EC 2.3.2.2, 3.4.19.13), encoded by amd:AMED_0106 or nfr:ERS450000_00459.
- NADP + Isocitrate => NADPH + CO2 + 2-Oxoglutarate in the cytosol. Isocitrate Dehydrogenase (Nadp+) (EC 1.1.1.42), encoded by nfa:NFA_9230.
- H2O2 + 2 GSH => 2 H2O + Oxidized glutathione in the cytosol. GLUTATHIONE PEROXIDASE 6 (EC 1.11.1.9), encoded by nfr:ERS450000_05263.
- NADPH + H+ + Oxidized glutathione <=> NADP + 2 GSH in the cytosol. Glutathione Reductase (Nadph) (EC 1.6.4.2, 1.8.1.7), encoded by mzh:Mzhil_1631.
- ATP + GSH + Spermidine => Glutathionylspermidine + ADP + Phosphate + H+ in the cytosol. gamma-L-Glutamyl-L-cysteinyl-glycine:spermidine ligase (ADP-forming) (EC 6.3.1.8, 6.3.1.9), encoded by rrf:F11_19045.
- H2O + Glutathionylspermidine <=> GSH + Spermidine in the cytosol. gamma-L-Glutamyl-L-cysteinyl-glycine:spermidine amidase (EC 3.5.1.-, 3.5.1.78), encoded by rrf:F11_19045.